Organism: Rattus norvegicus
Category: Metabolic

Summary
A triglyceride (TG, triacylglycerol, TAG, or triacylglyceride) is an ester derived from glycerol and three fatty acids. Triglycerides are the main constituents of body fat in humans and other animals, as well as vegetable fat. They are also present in the blood to enable the bidirectional transference of adipose fat and blood glucose from the liver, and are a major component of human skin oils (Wikipedia). De novo biosynthesis of triglycerides is also known as the phosphatidic acid pathway, and it is mainly associated with the liver and adipose tissue. All membrane-localized enzymes are coloured dark green in the image. First, dihydroxyacetone phosphate (or glycerone phosphate) from glycolysis is used by the cytosolic enzyme glycerol-3-phosphate dehydrogenase [NAD(+)] to synthesize sn-glycerol 3-phosphate. Second, the mitochondrial outer membrane enzyme glycerol-3-phosphate acyltransferase esterifies an acyl-group to the sn-1 position of sn-glycerol 3-phosphate to form 1-acyl-sn-glycerol 3-phosphate (lysophosphatidic acid or LPA). The next three steps are localized to the endoplasmic reticulum membrane. The enzyme 1-acyl-sn-glycerol-3-phosphate acyltransferase converts LPA into phosphatidic acid (1,2-diacyl-sn-glycerol 3-phosphate) by esterifying an acyl-group to the sn-2 position of the glycerol backbone. Next, magnesium-dependent phosphatidate phosphatase catalyzes the conversion of phosphatidic acid into diacylglycerol. Last, the enzyme diacylglycerol O-acyltransferase synthesizes triacylglycerol from diacylglycerol and a fatty acyl-CoA.

Steps
1. NADH + Dihydroxyacetone phosphate + Hydrogen Ion => NAD + Glycerol 3-phosphate; enzyme: Glycerol-3-phosphate dehydrogenase [NAD(+)], cytoplasmic (Gpd1l)
2. Oleoyl-CoA + Glycerol 3-phosphate => Coenzyme A + LPA(18:1(9Z)/0:0); enzyme: Glycerol-3-phosphate acyltransferase 2, mitochondrial (Gpat2)
3. Transport: LPA(18:1(9Z)/0:0) [Mitochondrial Outer Membrane] => LPA(18:1(9Z)/0:0) [Endoplasmic Reticulum Membrane]
4. LPA(18:1(9Z)/0:0) + Arachidonyl-CoA => Coenzyme A + PA(18:1(9Z)/20:4(5Z,8Z,11Z,14Z)); enzyme: 1-acylglycerol-3-phosphate O-acyltransferase 1
5. PA(18:1(9Z)/20:4(5Z,8Z,11Z,14Z)) + Water => DG(18:1(9Z)/20:4(5Z,8Z,11Z,14Z)/0:0) + Phosphate; enzyme: Lipin 2
6. DG(18:1(9Z)/20:4(5Z,8Z,11Z,14Z)/0:0) + Eicosatetraenoyl-CoA => Coenzyme A + TG(18:1(9Z)/20:4(5Z,8Z,11Z,14Z)/20:4(8Z,11Z,14Z,17Z)); enzyme: Diacylglycerol O-acyltransferase (Dgat1)

Linked pathways
Glycolysis via Dihydroxyacetone phosphate

Proteins
Glycerol-3-phosphate dehydrogenase [NAD(+)] (Gpd1l, D3ZAP9); Glycerol-3-phosphate acyltransferase 2, mitochondrial (Gpat2, D3ZI76); 1-acylglycerol-3-phosphate O-acyltransferase 1; Lipin 2; Diacylglycerol O-acyltransferase 1 (Dgat1, Q9ERM3)

Metabolites
Arachidonyl-CoA; Coenzyme A; DG(18:1(9Z)/20:4(5Z,8Z,11Z,14Z)/0:0); Dihydroxyacetone phosphate; Eicosatetraenoyl-CoA; Glycerol 3-phosphate; Hydrogen Ion; LPA(18:1(9Z)/0:0); NAD; NADH; Oleoyl-CoA; PA(18:1(9Z)/20:4(5Z,8Z,11Z,14Z)); Phosphate; TG(18:1(9Z)/20:4(5Z,8Z,11Z,14Z)/20:4(8Z,11Z,14Z,17Z)); Water

Pathway: De Novo Triacylglycerol Biosynthesis TG(18:1(9Z)/20:4(5Z,8Z,11Z,14Z)/20:4(8Z,11Z,14Z,17Z)) (SMP0090574, PW091594)